Valine, leucine and isoleucine biosynthesis in Staphylococcus cohnii
Subsystem of 29382.24 (emmamglass/PATHGENN), a genome-scale metabolic model of Staphylococcus cohnii. It holds 16 reactions and 9 genes.
The model file names no subsystems; reactions are grouped by the subsystem or pathway that their identifiers have in BiGG, VMH, KEGG or MetaCyc, so a group may be only a fragment of its pathway.
Identifiers like scoh:BZ166_08610 are KEGG genes, often of other species, which seem to stand in for this genome's matching genes.

1. (R)-2,3-Dihydroxy-3-methylbutanoate:NADP+ oxidoreductase, EC 1.1.1.86
   NADP + 2,3-Dihydroxy-isovalerate <=> NADPH + H+ + 2-Oxo-3-hydroxyisovalerate  (cytosol)
   Genes: scoh:BZ166_08610

2. (S)-2-Acetolactate methylmutase, EC 1.1.1.86, 5.4.99.3
   (2S)-2-hydroxy-2-methyl-3-oxobutanoate <=> 2-Oxo-3-hydroxyisovalerate  (cytosol)
   Genes: scoh:BZ166_08610

3. (R)-2,3-Dihydroxy-3-methylpentanoate:NADP+ oxidoreductase, EC 1.1.1.86
   2,3-Dihydroxy-3-methylvalerate + NADP <=> NADPH + H+ + (R)-3-Hydroxy-3-methyl-2-oxopentanoate  (cytosol)
   Genes: scoh:BZ166_08610

4. (S)-2-Aceto-2-hydroxybutanoate:NADP+ oxidoreductase (isomerizing), EC 1.1.1.86, 5.4.99.3
   2-Aceto-2-hydroxybutanoate <=> (R)-3-Hydroxy-3-methyl-2-oxopentanoate  (cytosol)
   Genes: scoh:BZ166_08610

5. (R)-2-Methylmalate Hydro-Lyase, EC 4.2.1.35
   D-Citramalate <=> H2O + Citraconate  (cytosol)
   Genes: snl:BJD96_04550 or snl:BJD96_04545

6. 2-methylmaleate hydratase
   Citraconate + H2O <=> D-erythro-3-Methylmalate  (cytosol)
   Genes: snl:BJD96_04550 or snl:BJD96_04545

7. (2R,3S)-3-methylmalate:NAD+ oxidoreductase, EC 1.1.1.85
   NAD + D-erythro-3-Methylmalate => NADH + CO2 + 2-Oxobutyrate  (cytosol)
   Genes: snl:BJD96_04555

8. Acetolactate Synthase, EC 2.2.1.6
   Pyruvate + H+ + 2-Oxobutyrate <=> CO2 + 2-Aceto-2-hydroxybutanoate  (cytosol)
   Genes: snl:BJD96_04575 or scoh:BZ166_08615

9. Isopropylmalate Isomerase, EC 4.2.1.33
   3-Isopropylmalate <=> H2O + 2-Isopropylmaleate  (cytosol)
   Genes: snl:BJD96_04550 or snl:BJD96_04545

10. Isopropylmalate Isomerase, EC 4.2.1.33
   2-Isopropylmalate <=> 2-Isopropylmaleate + H2O  (cytosol)
   Genes: snl:BJD96_04550 or snl:BJD96_04545

11. Dihydroxy-Acid Dehydratase, EC 4.2.1.9
   2,3-Dihydroxy-3-methylvalerate => 3MOP + H2O  (cytosol)
   Genes: sxy:BE24_07730 or scoh:BZ166_03510

12. (S)-2-acetolactate pyruvate-lyase (carboxylating), EC 2.2.1.6, 4.1.3.18
   2 Pyruvate + H+ => CO2 + (2S)-2-hydroxy-2-methyl-3-oxobutanoate  (cytosol)
   Genes: snl:BJD96_04575 or scoh:BZ166_08615

13. (R)-2,3-Dihydroxy-3-methylbutanoate:NADP+ oxidoreductase (isomerizing), EC 1.1.1.86
   (2S)-2-hydroxy-2-methyl-3-oxobutanoate + NADPH + H+ <=> (2R)-2,3-dihydroxy-3-methylbutanoate + NADP  (cytosol)
   Genes: scoh:BZ166_08610

14. (R)-2,3-Dihydroxy-3-methylbutanoate hydro-lyase, EC 4.2.1.9
   (2R)-2,3-dihydroxy-3-methylbutanoate => 3-Methyl-2-oxobutanoate + H2O  (cytosol)
   Genes: sxy:BE24_07730 or scoh:BZ166_03510

15. 2-Isopropylmalate Synthase, EC 2.3.3.13, 4.1.3.12
   H2O + Acetyl-CoA + 3-Methyl-2-oxobutanoate => CoA + H+ + 2-Isopropylmalate  (cytosol)
   Genes: scoh:BZ166_08605

16. (2R,3S)-3-isopropylmalate:NAD+ oxidoreductase, EC 1.1.1.85
   NAD + 3-Isopropylmalate <=> 2-isopropyl-3-oxosuccinate + NADH + H+  (cytosol)
   Genes: snl:BJD96_04555

Genes: scoh:BZ166_08610, snl:BJD96_04550, snl:BJD96_04545, sxy:BE24_07730, scoh:BZ166_03510, snl:BJD96_04575, scoh:BZ166_08615, scoh:BZ166_08605, snl:BJD96_04555